One subsystem of AGORA2 Streptococcus agalactiae GB00874, a genome-scale metabolic model of Streptococcus agalactiae GB00874, version 2.01: 4 reactions and 6 genes.

- 7alpha,12alpha-Dihydroxy-3-oxochol-4-enoate <=> H2O + 12alpha-Hydroxy-3-oxochola-4,6-dienoate in the cytosol. 7alpha,12alpha-dihydroxy-3-oxochol-4-enoate hydro-lyase, encoded by WP_000022830.1.
- Glycodeoxycholic Acid + H2O => deoxycholic acid + Glycine + H+ in the extracellular space. Glycodeoxycholate hydrolysis by bile salt hydrolase (EC 3.5.1.24), encoded by SAG0343_RS118555 or WP_001254339.1 or QOR44_RS00735 or WP_000842267.1.
- 3alpha,7alpha,12alpha,24-Tetrahydroxy-5beta-cholestanoyl-CoA + NAD+ <=> 3alpha,7alpha,12alpha-trihydroxy-24-oxo-5beta-cholestan-26-oyl-CoA(4-) + H+ + NADH in the cytosol. rxn03289, encoded by SAG0343_RS120105.
- H2O + Taurodeoxycholic acid => deoxycholic acid + Taurine in the extracellular space. Taurodeoxycholate hydrolysis by bile salt hydrolase (EC 3.5.1.24), encoded by WP_001254339.1 or SAG0343_RS118555 or QOR44_RS00735 or WP_000842267.1.

Subsystem: Bile acid metabolism